A KEGG organism pathway
Organism: Glaesserella parasuis ZJ0906 (Prokaryotes > Bacteria > other Gammaproteobacteria > Glaesserella)
Derived from the reference map by orthology, which does not show that the pathway is active here.

## Interactions and regulation (reference wiring, genes placed by orthology)
- Key: -> activation, -| inhibition, => induced expression, =| repressed expression, --- binding, -+- dissociation, ..> indirect effect, -/- lost interaction, ... state change.
- Orthophosphoric monoester is linked to the complex of K756_07420 [phnC] + K756_07410 [phnE]/K756_07415 [phnE] (relation type not given)
- L-Arginine is linked to the complex of artP + K756_01450 [artQ] + artM + K756_01445 [artI] (relation type not given)
- Spermidine/Putrescine is linked to the complex of potA + potB + potC + K756_06705 [potD]/K756_08405 [potD] (relation type not given)
- Thiamine is linked to the complex of K756_08325 [thiQ] + thiP + K756_00395 [thiB] (relation type not given)
- Fe3+ is linked to the complex of fbpC/K756_00915 [afuC] + K756_00920 [afuB] + K756_06235 [afuA] (relation type not given)
- Molybdate is linked to the complex of modC + modB + K756_09835 [modA] (relation type not given)
- L-Cystine is linked to the complex of K756_08480 [tcyC] + K756_08485 [tcyB] + K756_08490 [tcyA] (relation type not given)
- Lipoprotein is linked to the complex of K756_11245 [lolD] + K756_02890 [lolC_E_F]/K756_11250 [lolC_E_F] (relation type not given)
- Lipopolysaccharide is linked to the complex of K756_06690 [lptB] + K756_10225 [lptG] + K756_10220 [lptF] (relation type not given)
- Heme is linked to the complex of K756_08060 [ccmA] + K756_08055 [ccmB] + K756_08050 [ccmC] (relation type not given)
- Maltose/Maltodextrin is linked to the complex of K756_05335 [malK]/K756_11435 [msmX] + malG + malF + malE (relation type not given)
- Galactose oligosaccharide/Cyclomaltodextrin/Maltodextrin is linked to K756_05335 [malK]/K756_11435 [msmX] (relation type not given)
- Melibiose/Raffinose/Isomaltotriose is linked to K756_11435 [msmX] (relation type not given)
- Mannitol/D-Sorbitol is linked to K756_05335 [malK]/K756_11435 [msmX] (relation type not given)
- D-Methionine is linked to the complex of metN + K756_03680 [metI] + K756_03685 [metQ]/K756_03695 [metQ] (relation type not given)
- Sucrose/Maltose/alpha,alpha-Trehalose is linked to K756_11435 [msmX] (relation type not given)
- Oligopeptide is linked to the complex of K756_02315 [oppF] + K756_02310 [oppC] + K756_02305 [oppB] + K756_02300 [oppA] (relation type not given)
- Dipeptide/Heme/5-Aminolevulinate is linked to the complex of dppF + K756_02005 [dppC] + K756_02000 [dppB] + K756_00655 [dppA]/K756_01995 [dppA]/K756_06650 [dppA] (relation type not given)
- alpha,alpha-Trehalose/Maltose is linked to K756_05335 [malK] (relation type not given)
- Cellobiose is linked to K756_11435 [msmX] (relation type not given)
- alpha-1,5-L-Arabinobiose/alpha-1,5-L-Arabinotriose/alpha-1,5-L-Arabinotetraose is linked to K756_11435 [msmX] (relation type not given)
- Chitobiose is linked to K756_11435 [msmX] (relation type not given)
- Phospholipid is linked to the complex of K756_02950 [mlaF] + K756_02955 [mlaE] + K756_02965 [mlaC] + K756_02960 [mlaD] + K756_02970 [mlaB] (relation type not given)
- D-Glucose/D-Mannose is linked to K756_11435 [msmX] (relation type not given)
- Zinc cation is linked to the complex of K756_06140 [znuC] + K756_06135 [znuB] + znuA (relation type not given)
- Fe2+/Manganese is linked to the complex of K756_01280 [sitB] + K756_01270 [sitD] + K756_01275 [sitC] + K756_01285 [sitA] (relation type not given)
- Methyl beta-D-galactoside is linked to the complex of K756_03705 [mglA] + mglC + K756_03710 [mglB] (relation type not given)
- AI-2/D-Ribose/D-Xylose is linked to the complex of K756_11095 [rbsA]/K756_11605 [rbsA] + rbsC/K756_11600 [rbsC] + K756_11105 [rbsB]/K756_11595 [rbsB] (relation type not given)
- Biotin is linked to K756_10790 [bioY] (relation type not given)
- Biotin is linked to K756_10790 [bioY] (relation type not given)
- myo-Inositol is linked to the complex of K756_10555 [inositol transport system ATP-binding protein] + K756_10560 [inositol transport system permease protein] + K756_10550 [inositol transport system substrate-binding protein] (relation type not given)

## Genes
- K756_09835: molybdate-binding periplasmic protein, ABC transporter [K02020]
- modB (K756_02540): molybdate ABC transporter permease protein [K02018]
- modC (K756_02535): molybdate transporter ATP-binding protein [K02017; EC 7.3.2.5]
- K756_06235: iron (Fe3+) ABC superfamily ATP binding cassette transporter, binding protein [K02012]
- K756_00920: iron-uptake permease inner membrane protein [K02011]
- K756_00915: iron(III) ABC transporter ATP-binding protein [K02010; EC 7.2.2.7]
- fbpC (K756_06070): ferric transporter ATP-binding subunit [K02010; EC 7.2.2.7]
- K756_00395: thiamine-binding periplasmic protein [K02064]
- thiP (K756_01335): thiamine transporter membrane protein [K02063]
- K756_08325: thiamin ABC transporter ATP-binding protein [K02062; EC 7.6.2.15]
- K756_06705: spermidine/putrescine-binding periplasmic protein 1 [K11069]
- K756_08405: spermidine/putrescine-binding periplasmic protein (SPBP) [K11069]
- potC (K756_02620): spermidine/putrescine ABC transporter membrane protein [K11070]
- potB (K756_02625): spermidine/putrescine ABC transporter membrane protein [K11071]
- potA (K756_02630): putrescine/spermidine ABC transporter ATPase protein [K11072; EC 7.6.2.11]
- malE (K756_05340): maltose ABC transporter periplasmic protein [K10108]
- malF (K756_05345): maltose transporter membrane protein [K10109]
- malG (K756_05350): maltose transporter permease [K10110]
- K756_05335: maltose/maltodextrin transporter ATP-binding protein [K10111; EC 7.5.2.-]
- K756_11435: hypothetical protein [K10112; EC 7.5.2.-]
- K756_02965: resistance to organic solvents ABC transporter auxiliary component [K07323]
- K756_02960: resistance to organic solvents ABC transporter periplasmic component [K02067]
- K756_02955: resistance to organic solvents ABC transporter permease [K02066]
- K756_02970: putative anti-sigma factor B antagonist [K07122]
- K756_02950: ABC transporter ATP-binding protein [K02065]
- K756_11105: D-ribose transporter subunit RbsB [K10439]
- K756_11595: D-ribose ABC transporter substrate-binding component RbsB [K10439]
- rbsC (K756_11100): ribose ABC transporter permease protein [K10440]
- K756_11600: D-ribose ABC transporter permease protein RbsC [K10440]
- K756_11095: D-ribose transporter ATP binding protein [K10441; EC 7.5.2.7]
- K756_11605: D-ribose ABC transporter ATP binding protein RbsA [K10441; EC 7.5.2.7]
- K756_11090: D-ribose pyranase [K06726; EC 5.4.99.62]
- K756_03710: methyl-galactoside ABC transporter galactose-binding periplasmic protein MglB [K10540]
- mglC (K756_03700): beta-methylgalactoside transporter inner membrane component [K10541]
- K756_03705: galactose/methyl galaxtoside transporter ATP-binding protein [K10542; EC 7.5.2.11]
- K756_10550: fused D-ribose ABC transporter substrate-binding protein [K17213]
- K756_10560: monosaccharide-transporting ATPase [K17214]
- K756_10555: fused D-ribose ABC transporter ATP-binding protein [K17215]
- K756_07410: phosphate/phosphonate ABC transport system inner membrane subunit [K02042]
- K756_07415: phosphate/phosphonate ABC transport system permease protein [K02042]
- K756_07420: phosphate/phosphonate ABC transporter ATPase [K02041; EC 7.3.2.2]
- K756_01445: amino acid ABC transporter/signal transduction systems, periplasmic component [K09997]
- artM (K756_01455): arginine transporter permease subunit ArtM [K09998]
- K756_01450: arginine transporter permease subunit ArtQ [K09999]
- artP (K756_01440): arginine transporter ATP-binding subunit [K10000; EC 7.4.2.1]
- K756_08490: amino acid ABC transporter substrate-binding protein [K02424]
- K756_08485: L-cystine transport system permease protein tcyB [K10009]
- K756_08480: amino acid ABC transporter ATP-binding protein [K10010; EC 7.4.2.1]
- K756_03685: metal ion ABC transporter periplasmic component/outer membrane lipoprotein 1 [K02073]
- K756_03695: DL-methionine transporter substrate-binding subunit/outer membrane lipoprotein 3 (PLP3) [K02073]
- K756_03680: D-methionine transport system permease protein MetI [K02072]
- metN (K756_03675): DL-methionine transporter ATP-binding subunit [K02071]
- K756_02300: oligopeptide permease ABC transporter membrane protein [K15580]
- K756_02305: oligopeptide ABC transporter periplasmic protein [K15581]
- K756_02310: oligopeptide ABC transporter permease [K15582]
- K756_02315: ABC transporter ATP-binding protein [K10823, K15583]
- K756_00655: heme-binding protein A [K12368]
- K756_01995: periplasmic dipeptide transport protein DppA [K12368]
- K756_06650: heme-binding protein A [K12368]
- K756_02000: dipeptide transport system permease DppB [K12369]
- K756_02005: dipeptide transport system permease DppC [K12370]
- dppF (K756_02020): dipeptide transporter ATP-binding subunit [K12372]
- K756_00640: peptide transport periplasmic protein SapA [K19226]
- K756_00635: peptide transport system permease SapB [K19227]
- K756_07530: peptide transport system permease [K19228]
- K756_07525: peptide ABC transporter ATP-binding protein [K19229]
- K756_08025: peptide transport system ATP-binding protein SapF [K19230]
- znuA (K756_01875): high-affinity zinc transporter periplasmic component [K09815]
- K756_06135: high-affinity zinc uptake system membrane protein [K09816]
- K756_06140: high-affinity zinc uptake system ATP-binding protein ZnuC [K09817; EC 7.2.2.20]
- K756_01285: chelated iron ABC transporter periplasmic-binding protein [K11604]
- K756_01275: chelated iron ABC transporter permease [K11605]
- K756_01270: chelated iron ABC transporter permease [K11606]
- K756_01280: chelated iron ABC transporter ATP-binding protein [K11607]
- K756_10790: biotin biosynthesis protein BioY [K03523]
- K756_02890: lipoprotein releasing system transmembrane protein/ABC-type transport system, involved in lipoprotein release, permease [K09808]
- K756_11250: outer membrane-specific lipoprotein transporter subunit LolE [K09808]
- K756_11245: ABC transporter ATP-binding protein [K09810; EC 7.6.2.-]
- K756_08045: heme exporter protein D [K02196]
- K756_08050: cytochrome c-type biogenesis protein/heme exporter protein C [K02195]
- K756_08055: heme exporter protein B [K02194]
- K756_08060: cytochrome c biogenesis protein CcmA [K02193; EC 7.6.2.5]
- K756_10220: permease [K07091]
- K756_10225: lipopolysaccharide ABC transporter permease [K11720]
- K756_06690: ABC transporter ATPase [K06861; EC 7.5.2.5]
- ftsX (K756_12135): cell division ABC transporter subunit FtsX [K09811]
- K756_12130: Cell division ATP-binding protein FtsE [K09812]
- K756_08075: lipid transporter ATP-binding/permease protein [K11085; EC 7.5.2.6]
- K756_05400: cysteine/glutathione ABC transporter membrane/ATP-binding component [K16012]

The pathway described above: ABC transporters - Glaesserella parasuis ZJ0906
KEGG pathway hpaz02010
Class: Environmental Information Processing > Membrane transport

The ATP-binding cassette (ABC) transporters form one of the largest known protein families, and are widespread in bacteria, archaea, and eukaryotes. They couple ATP hydrolysis to active transport of a wide variety of substrates such as ions, sugars, lipids, sterols, peptides, proteins, and drugs. The structure of a prokaryotic ABC transporter usually consists of three components; typically two integral membrane proteins each having six transmembrane segments, two peripheral proteins that bind and hydrolyze ATP, and a periplasmic (or lipoprotein) substrate-binding protein. Many of the genes for the three components form operons as in fact observed in many bacterial and archaeal genomes. On the other hand, in a typical eukaryotic ABC transporter, the membrane spanning protein and the ATP-binding protein are fused, forming a multi-domain protein with the membrane-spanning domain (MSD) and the nucleotide-binding domain (NBD).
